Benzoxazinoid biosynthesis in Citrobacter koseri (strain ATCC BAA-895 / CDC 4225-83 / SGSC4696)
Subsystem of Path2Models BMID000000141505, a genome-scale metabolic model of Citrobacter koseri (strain ATCC BAA-895 / CDC 4225-83 / SGSC4696). It holds 1 reaction and 2 genes.
The model assigns no subsystems; reactions are grouped by the KEGG pathway of their KEGG reaction, so a group may be only a fragment of its pathway. Arrows are two-way because the pipeline did not curate directions.

- indole + D-glyceraldehyde 3-phosphate <-> (1S,2R)-1-C-(indol-3-yl)glycerol 3-phosphate(2-) in the intracellular. (1S,2R)-1-C-(indol-3-yl)glycerol 3-phosphate D-glyceraldehyde-3-phosphate-lyase (EC 4.1.2.8, 4.2.1.20), encoded by trpA or MetaCyc_GJ8L_1334_MONOMER. KEGG R02340.